Arginine and proline metabolism - Mesorhizobium sp. WSM4904
KEGG pathway mews00330
Organism: Mesorhizobium sp. WSM4904 (Prokaryotes > Bacteria > Alphaproteobacteria > Mesorhizobium)
Derived from the reference map by orthology, which does not show that the pathway is active here.
Only part of this genome's gene assignments is listed here.
Class: Metabolism > Amino acid metabolism

Proline biosynthesis, glutamate => proline (module M00015, complete in this genome)
Step 1: L-Glutamate => L-Glutamyl 5-phosphate. ATP + L-Glutamate <=> ADP + L-Glutamyl 5-phosphate (R00239, EC 2.7.2.11). Catalysed by glutamate 5-kinase: proB (QAZ47_07500).
Step 2: L-Glutamyl 5-phosphate => L-Glutamate 5-semialdehyde. Reaction R03313.
Step 3: L-Glutamate 5-semialdehyde <=> (S)-1-Pyrroline-5-carboxylate. L-Glutamate 5-semialdehyde <=> (S)-1-Pyrroline-5-carboxylate + H2O (R03314). Non-enzymatic.
Step 4: (S)-1-Pyrroline-5-carboxylate <=> L-Proline. L-Proline + NADP+ <=> (S)-1-Pyrroline-5-carboxylate + NADPH + H+ (R01251, EC 1.5.1.2). Catalysed by pyrroline-5-carboxylate reductase: proC (QAZ47_30745).

Proline degradation, proline => glutamate (module M00970, complete in this genome)
Step 1: L-Proline => (S)-1-Pyrroline-5-carboxylate. L-Proline + Quinone <=> (S)-1-Pyrroline-5-carboxylate + Hydroquinone (R01253, EC 1.5.5.2). Catalysed by RHH-type transcriptional regulator, proline utilization regulon repressor / proline dehydrogenase / delta 1-pyrroline-5-carboxylate dehydrogenase: putA (QAZ47_17880).
Step 2: (S)-1-Pyrroline-5-carboxylate <=> L-Glutamate 5-semialdehyde. L-Glutamate 5-semialdehyde <=> (S)-1-Pyrroline-5-carboxylate + H2O (R03314). Non-enzymatic.
Step 3: L-Glutamate 5-semialdehyde => L-Glutamate. L-Glutamate 5-semialdehyde + NADP+ + H2O <=> L-Glutamate + NADPH + H+ (R13148, EC 1.2.1.88). Catalysed by RHH-type transcriptional regulator, proline utilization regulon repressor / proline dehydrogenase / delta 1-pyrroline-5-carboxylate dehydrogenase: putA.

Further reactions
  Agmatine => Putrescine. Agmatine + H2O <=> Putrescine + Urea (R01157, EC 3.5.3.11). Catalysed by agmatinase: QAZ47_21380.
  N4-Acetylaminobutanal => 4-Acetamidobutanoate. N4-Acetylaminobutanal + NAD+ + H2O <=> 4-Acetamidobutanoate + NADH + H+ (R05050, EC 1.2.1.3). Catalysed by aldehyde dehydrogenase (NAD+): QAZ47_02105.
  (S)-1-Pyrroline-5-carboxylate <=> L-Proline. L-Proline + NAD+ <=> (S)-1-Pyrroline-5-carboxylate + NADH + H+ (R01248, EC 1.5.1.2). Catalysed by pyrroline-5-carboxylate reductase: proC.
  L-Arginine => L-Ornithine. L-Arginine + H2O <=> L-Ornithine + Urea (R00551, EC 3.5.3.1). Catalysed by arginase: rocF (QAZ47_04245).
  4-Guanidinobutanamide => 4-Guanidinobutanoate. 4-Guanidinobutanamide + H2O <=> 4-Guanidinobutanoate + Ammonia (R03180, EC 3.5.1.4). Catalysed by amidase: QAZ47_10545.
  L-Arginine => 5-Guanidino-2-oxopentanoate. L-Arginine + Pyruvate <=> 5-Guanidino-2-oxopentanoate + L-Alanine (R08197, EC 2.6.1.84). Catalysed by arginine:pyruvate transaminase: QAZ47_17370.
  4-Aminobutyraldehyde => 4-Aminobutanoate. 4-Aminobutyraldehyde + NADP+ + H2O <=> 4-Aminobutanoate + NADPH + H+ (R01986, EC 1.2.1.3). Catalysed by aldehyde dehydrogenase (NAD+): QAZ47_02105.
  4-Aminobutyraldehyde => 4-Aminobutanoate. 4-Aminobutyraldehyde + NAD+ + H2O <=> 4-Aminobutanoate + NADH + H+ (R02549, EC 1.2.1.3). Catalysed by aldehyde dehydrogenase (NAD+): QAZ47_02105.
  Creatinine <=> Creatine. Creatinine + H2O <=> Creatine (R01884, EC 3.5.2.10). Catalysed by creatinine amidohydrolase: QAZ47_17320.
  L-Glutamate 5-semialdehyde => L-Glutamate. L-Glutamate 5-semialdehyde + NAD+ + H2O <=> L-Glutamate + NADH + H+ (R00245, EC 1.2.1.88). Catalysed by RHH-type transcriptional regulator, proline utilization regulon repressor / proline dehydrogenase / delta 1-pyrroline-5-carboxylate dehydrogenase: putA.
  (S)-1-Pyrroline-5-carboxylate => L-Glutamate. (S)-1-Pyrroline-5-carboxylate + NAD+ + 2 H2O <=> L-Glutamate + NADH + H+ (R00707, EC 1.2.1.88). Catalysed by RHH-type transcriptional regulator, proline utilization regulon repressor / proline dehydrogenase / delta 1-pyrroline-5-carboxylate dehydrogenase: putA.
  L-1-Pyrroline-3-hydroxy-5-carboxylate => Hydroxyproline. Hydroxyproline + NAD+ <=> L-1-Pyrroline-3-hydroxy-5-carboxylate + NADH + H+ (R03291, EC 1.5.1.2). Catalysed by pyrroline-5-carboxylate reductase: proC.
  L-1-Pyrroline-3-hydroxy-5-carboxylate => Hydroxyproline. Hydroxyproline + NADP+ <=> L-1-Pyrroline-3-hydroxy-5-carboxylate + NADPH + H+ (R03293, EC 1.5.1.2). Catalysed by pyrroline-5-carboxylate reductase: proC.
  L-4-Hydroxyglutamate semialdehyde => L-erythro-4-Hydroxyglutamate. L-erythro-4-Hydroxyglutamate + NADH + H+ <=> L-4-Hydroxyglutamate semialdehyde + NAD+ + H2O (R05051, EC 1.2.1.88). Catalysed by RHH-type transcriptional regulator, proline utilization regulon repressor / proline dehydrogenase / delta 1-pyrroline-5-carboxylate dehydrogenase: putA.
  L-erythro-4-Hydroxyglutamate => (4R)-4-Hydroxy-2-oxoglutarate. D-Aspartate + (4R)-4-Hydroxy-2-oxoglutarate <=> Oxaloacetate + L-erythro-4-Hydroxyglutamate (R05053, EC 2.6.1.21). Catalysed by D-alanine transaminase: QAZ47_21310.
  L-1-Pyrroline-3-hydroxy-5-carboxylate => L-erythro-4-Hydroxyglutamate. L-1-Pyrroline-3-hydroxy-5-carboxylate + NAD+ + 2 H2O <=> L-erythro-4-Hydroxyglutamate + NADH + H+ (R04444, EC 1.2.1.88). Catalysed by RHH-type transcriptional regulator, proline utilization regulon repressor / proline dehydrogenase / delta 1-pyrroline-5-carboxylate dehydrogenase: putA.
  L-1-Pyrroline-3-hydroxy-5-carboxylate => L-erythro-4-Hydroxyglutamate. L-1-Pyrroline-3-hydroxy-5-carboxylate + NADP+ + 2 H2O <=> L-erythro-4-Hydroxyglutamate + NADPH + H+ (R04445, EC 1.2.1.88). Catalysed by RHH-type transcriptional regulator, proline utilization regulon repressor / proline dehydrogenase / delta 1-pyrroline-5-carboxylate dehydrogenase: putA.
  Peptide => L-Proline. Peptide + H2O <=> L-Proline + Peptide (R00135, EC 3.4.11.5). Catalysed by proline iminopeptidase: pip (QAZ47_26515).
  cis-3-Hydroxy-L-proline => 1-Pyrroline-2-carboxylate. cis-3-Hydroxy-L-proline <=> 1-Pyrroline-2-carboxylate + H2O (R11625, EC 4.2.1.171). Catalysed by cis-L-3-hydroxyproline dehydratase: QAZ47_29055.

Modules complete in this genome
  Polyamine biosynthesis, arginine => ornithine => putrescine (M00134)
  Proline biosynthesis, glutamate => proline (M00015)
  Proline degradation, proline => glutamate (M00970)
